MetaCyc:pyrimidine deoxyribonucleotides de novo biosynthesis I in an organism or community that the file does not name
Subsystem of Model Exported from COBRA Toolbox (emilpaulitz/PCM), a genome-scale metabolic model of an organism or community that the file does not name. It holds 5 reactions and 3 genes.

- Adenosine 5-triphosphate + H+, proton + dCDP ⇌ Adenosine 5-diphosphate + dCTP in the chloroplast. ATP:dCDP phosphotransferase (EC 2.7.4.6), encoded by At4g11010 or At4g23900 or At5g63310. Rhea 27678, 27679; KEGG R02326; MetaNetX MNXR101939.
- Adenosine 5-triphosphate + H+, proton + dTDP ⇌ Adenosine 5-diphosphate + dTTP in the chloroplast. ATP:dTDP phosphotransferase (EC 2.7.4.6), encoded by At4g11010 or At4g23900 or At5g63310. Rhea 27682, 27683; KEGG R02093; MetaNetX MNXR101937.
- Adenosine 5-triphosphate + dUDP ⇌ Adenosine 5-diphosphate + dUTP in the chloroplast. ATP:dUDP phosphotransferase (EC 2.7.4.6), encoded by At4g11010 or At4g23900 or At5g63310. Rhea 28582, 28583; KEGG R02331; MetaNetX MNXR101938.
- H2O, water + H+, proton + dUTP → Diphosphate, Pyrophosphate + dUMP in the chloroplast. dUTP nucleotidohydrolase (EC 3.6.1.23), no gene assigned. Rhea 10248, 10249; KEGG R02100; MetaNetX MNXR97822. Evidence and GPR from Uniprot or BRENDA
- Adenosine 5-triphosphate + H+, proton + dTMP → Adenosine 5-diphosphate + dTDP in the chloroplast. ATP:dTMP phosphotransferase (EC 2.7.4.12, 2.7.4.9), no gene assigned. Rhea 13517, 13518; KEGG R02094; MetaNetX MNXR97804. Imported from aragem model, gpr from Uniprot